L-glutamine degradation I in an organism or community that the file does not name
Subsystem of agita_genomic (mishakula-group/Dechloromonas_agitata_GSM), a genome-scale metabolic model of an organism or community that the file does not name. It holds 4 reactions and 1 gene.

- H2O-c0 + L-Glutamine-c0 -> NH3-c0 + L-Glutamate-c0 in the cytosol. L-Glutamine amidohydrolase (EC 3.5.1.38, 3.5.1.2), encoded by NZ_KI912532_1_1779563_1780186. KEGG R00256; MetaNetX MNXR100030.
- H2O-c0 + L-Asparagine-c0 -> NH3-c0 + L-Aspartate-c0 in the cytosol. L-Asparagine amidohydrolase (EC 3.5.1.38, 3.5.1.2), encoded by NZ_KI912532_1_1779563_1780186. KEGG R00485; MetaNetX MNXR96056.
- L-Aspartate-c0 -> NH3-c0 + Fumarate-c0 in the cytosol. L-Aspartate ammonia-lyase (EC 3.5.1.38, 3.5.1.2), encoded by NZ_KI912532_1_1779563_1780186. KEGG R00490; MetaNetX MNXR96099.
- H2O-c0 + D-Glutamine -> NH3-c0 + D-Glutamate-c0 in the cytosol. D-Glutamine amidohydrolase (EC 3.5.1.38, 3.5.1.2), encoded by NZ_KI912532_1_1779563_1780186. KEGG R01579; MetaNetX MNXR107063.